AGORA2 Enterococcus gilvus CR1: NAD metabolism
Organism: Enterococcus gilvus CR1
11 reactions and 10 genes.

1. NAD Kinase (NADK), EC 2.7.1.23
   ATP + NAD+ -> ADP + H+ + NADP+  (cytosol)
   Genes: EGCR1_RS02630

2. NAD kinase (dTTP) (NADK2), EC 2.7.1.23
   dTTP + NAD+ -> dTDP + H+ + NADP+  (cytosol)
   Genes: EGCR1_RS02630

3. nicotinamide-nucleotide adenylyltransferase (NMNAT), EC 2.7.7.1, 2.7.7.18
   ATP + H+ + NMN -> NAD+ + Diphosphate  (cytosol)
   Genes: EGCR1_RS14740

4. Purine-Nucleoside Phosphorylase (PNP), EC 2.4.2.-, 2.4.2.1
   phosphate + N-Ribosylnicotinamide <-> H+ + Nicotinamide + alpha-D-Ribose 1-phosphate  (cytosol)
   Genes: EGCR1_RS07410 or EGCR1_RS11430 or deoD

5. nicotinamidase (NNAM), EC 3.5.1.19
   H2O + Nicotinamide -> Nicotinate + Ammonium  (cytosol)
   Genes: EGCR1_RS10590

6. NAPRTase (NAPRT), EC 2.4.2.11
   H+ + Nicotinate + 5-Phospho-alpha-D-ribose 1-diphosphate -> Nicotinate D-ribonucleotide + Diphosphate  (cytosol)
   Genes: EGCR1_RS08735

7. Nicotinate-Nucleotide Adenylyltransferase (NNATr), EC 2.7.7.1, 2.7.7.18
   ATP + H+ + Nicotinate D-ribonucleotide -> Deamino-NAD+ + Diphosphate  (cytosol)
   Genes: EGCR1_RS07775

8. NAD synthase (nh3) (NADS1), EC 6.3.1.5, 6.3.5.1
   ATP + Deamino-NAD+ + Ammonium -> AMP + H+ + NAD+ + Diphosphate  (cytosol)
   Genes: nadE

9. Nicotinate-nucleotide dimethylbenzimidazole phosphoribosyltransferase (NNDMBRT), EC 2.4.2.21
   5,6-Dimethylbenzimidazole + Nicotinate D-ribonucleotide -> N1-(5-Phospho-alpha-D-ribosyl)-5,6-dimethylbenzimidazole + H+ + Nicotinate  (cytosol)

10. nucleotide phosphatase (NP1_r), EC 2.4.2.1
   H+ + Nicotinate + alpha-D-Ribose 1-phosphate <-> Nicotinate D-ribonucleoside + phosphate  (cytosol)
   Genes: EGCR1_RS11430 or EGCR1_RS07410 or deoD

11. Nicotinate D-Ribonucleotide Phosphohydrolase (NT5C), EC 3.1.3.-, 3.1.3.5
   H2O + Nicotinate D-ribonucleotide -> Nicotinate D-ribonucleoside + phosphate  (cytosol)
   Genes: EGCR1_RS00890

Genes: EGCR1_RS02630, nadE, EGCR1_RS08735, EGCR1_RS14740, EGCR1_RS10590, EGCR1_RS07775, EGCR1_RS11430, EGCR1_RS07410, deoD, EGCR1_RS00890